One subsystem of AGORA2 Chlorobium phaeobacteroides DSM 266, a genome-scale metabolic model of Chlorobium phaeobacteroides DSM 266, version 2.01: 4 reactions and 4 genes.

reaction | equation | compartment | EC | gene rule | PMID
GTP Cyclohydrolase I | GTP + Water -> 7,8-dihydroneopterin 3-triphosphate(4-) + Formate + proton | cytosol | 3.5.4.16 | CPHA266_RS05085 | -
6-Pyruvoyltetrahydropterin Synthase | 7,8-dihydroneopterin 3-triphosphate(4-) -> 6-pyruvoyl-5,6,7,8-tetrahydropterin + triphosphate(5-) | cytosol | 4.2.3.12 | CPHA266_RS05090 | -
6-Lactoyl-5, 6, 7, 8-Tetrahydropterin:NADP+ 2-Oxidoreductase | 6-pyruvoyl-5,6,7,8-tetrahydropterin + proton + Nicotinamide adenine dinucleotide phosphate - reduced -> 6-Lactoyl-5,6,7,8-tetrahydropterin + Nicotinamide adenine dinucleotide phosphate | cytosol | 1.1.1.153, 1.1.1.220 | CPHA266_RS08475 or CPHA266_RS09120 | -
Tetrahydrobiopterin:NADP+ Oxidoreductase | 6-Lactoyl-5,6,7,8-tetrahydropterin + proton + Nicotinamide adenine dinucleotide phosphate - reduced -> Nicotinamide adenine dinucleotide phosphate + 5,6,7,8-tetrahydrobiopterin | cytosol | 1.1.1.153 | CPHA266_RS09120 or CPHA266_RS08475 | -

Subsystem: Tetrahydrobiopterin metabolism